One subsystem of AraGEM2010_copy (LucianaMartins26/DielModels), a genome-scale metabolic model of Arabidopsis thaliana: 50 reactions and 24 genes.
The model file names no subsystems; reactions are grouped by the subsystem or pathway that their identifiers have in BiGG, VMH, KEGG or MetaCyc, so a group may be only a fragment of its pathway.

reaction | equation | compartment | EC | gene rule | PMID
phytochromobilin:ferredoxin oxidoreductase, chloroplast / phytochromobilin synthase (HY2) | Biliverdin + Reduced ferredoxin -> Oxidized ferredoxin + (3Z)-Phytochromobilin | c_Day | - | HY2 | -
uroporphyrinogen decarboxylase, putative / UPD, putative | Uroporphyrinogen I -> 4 CO2_c + Coproporphyrinogen I | c_Day | - | - | -
phytochromobilin:ferredoxin oxidoreductase, chloroplast / phytochromobilin synthase (HY2) | Biliverdin + Reduced ferredoxin -> Oxidized ferredoxin + (3Z)-Phytochromobilin | c_Night | - | HY2 | -
uroporphyrinogen decarboxylase, putative / UPD, putative | Uroporphyrinogen I -> 4 CO2_c + Coproporphyrinogen I | c_Night | - | - | -
porphobilinogen synthase, putative / delta-aminolevulinic acid dehydratase, putative | 2 5-Aminolevulinate -> 2 H2O_c + Porphobilinogen | c_Day | - | hemb2 or HEMB1 | -
hydroxymethylbilane synthase (porphobilinogen deaminase, chloroplast) (pre-uroporphyrinogen synthase) | H2O_c + 4 Porphobilinogen -> Hydroxymethylbilane + 4 NH3_c | c_Day | - | HEMC | -
4.2.1.75 | Hydroxymethylbilane -> H2O_c + Uroporphyrinogen III | c_Day | - | - | -
magnesium-chelatase subunit chlD, chloroplast, putative / Mg-protoporphyrin IX chelatase, putative (CHLD) | ATP_c + H2O_c + Magnesium + Protoporphyrin -> ADP_c + 2 H+_c + Magnesium protoporphyrin + Orthophosphate_c | c_Day | - | ALB1 or CHLI1 or GUN5 | -
protochlorophyllide reductase C, chloroplast / PCR C / NADPH-protochlorophyllide oxidoreductase C (PORC) | H+_c + NADPH + Protochlorophyllide -> Chlorophyllide + NADP+ | c_Day | - | - | -
chlorophyll synthetase, putative | Chlorophyllide + Phytyl diphosphate -> Chlorophyll a_c + Pyrophosphate_c | c_Day | - | G4 | -
coronatine-responsive protein / coronatine-induced protein 1 (CORI1) | Chlorophyll a_c + H2O_c -> Chlorophyllide + Phytol | c_Day | - | CLH1 or CLH2 | -
glutamyl-tRNA reductase 2 / GluTR (HEMA2) | H+_c + L-Glutamyl-tRNA(Glu)_c + NADPH -> NADP+ + (S)-4-Amino-5-oxopentanoate + tRNA(Glu)_c | c_Day | - | HEMA2 or HEMA1 or HEMA3 | -
glutamate-1-semialdehyde 2,1-aminomutase 2 (GSA 2) / glutamate-1-semialdehyde aminotransferase 2 (GSA-AT 2) | (S)-4-Amino-5-oxopentanoate -> 5-Aminolevulinate | c_Day | - | GSA2 or GSA1 | -
glutamate-tRNA ligase (glutamyl-tRNA synthetase) (GluRS), putative | ATP_c + L-Glutamate_c + tRNA(Glu)_c -> AMP_c + L-Glutamyl-tRNA(Glu)_c + Pyrophosphate_c | c_Day | - | - | -
dicarboxylate diiron protein, putative (Crd1) | H+_c + Magnesium protoporphyrin monomethyl ester + NADPH + Oxygen_c <-> 13(1)-Hydroxy-magnesium-protoporphyrin IX 13-monomethyl ester + H2O_c + NADP+ | c_Day | - | CRD1 | -
dicarboxylate diiron protein, putative (Crd1) | 13(1)-Hydroxy-magnesium-protoporphyrin IX 13-monomethyl ester + H+_c + NADPH + Oxygen_c <-> 13(1)-Oxo-magnesium-protoporphyrin IX 13-monomethyl ester + 2 H2O_c + NADP+ | c_Day | - | CRD1 | -
dicarboxylate diiron protein, putative (Crd1) | 13(1)-Oxo-magnesium-protoporphyrin IX 13-monomethyl ester + H+_c + NADPH + Oxygen_c <-> Divinylprotochlorophyllide + 2 H2O_c + NADP+ | c_Day | - | CRD1 | -
protochlorophyllide reductase C, chloroplast / PCR C / NADPH-protochlorophyllide oxidoreductase C (PORC) | Divinylprotochlorophyllide + H+_c + NADPH -> Divinyl chlorophyllide a + NADP+ | c_Day | - | - | -
magnesium-protoporphyrin O-methyltransferase, putative / magnesium-protoporphyrin IX methyltransferase, putative | Magnesium protoporphyrin + S-Adenosyl-L-methionine -> Magnesium protoporphyrin monomethyl ester + S-Adenosyl-L-homocysteine | c_Day | - | - | -
urophorphyrin III methylase (gb|AAB92676.1) | 2 S-Adenosyl-L-methionine + Uroporphyrinogen III -> Precorrin 2 + 2 S-Adenosyl-L-homocysteine | c_Day | - | UPM1 | -
uroporphyrinogen decarboxylase, putative / UPD, putative | Uroporphyrinogen III -> 4 CO2_c + Coproporphyrinogen III | c_Day | - | - | -
coproporphyrinogen III oxidase, putative / coproporphyrinogenase, putative / coprogen oxidase, putative | Coproporphyrinogen III + Oxygen_c -> 2 CO2_c + 2 H2O_c + Protoporphyrinogen IX | c_Day | - | LIN2 | -
protoporphyrinogen oxidase (PPOX) | 3 Oxygen_c + 2 Protoporphyrinogen IX -> 6 H2O_c + 2 Protoporphyrin | c_Day | - | PPOX or HEMG2 | -
ferrochelatase II | Fe2+ + Protoporphyrin -> 2 H+_c + Heme | c_Day | - | FC1 | -
COX10 (CYTOCHROME C OXIDASE 10); prenyltransferase | Heme -> Heme O | c_Day | - | COX10 | -
COX15 (CYTOCHROME C OXIDASE 15)  [SP:Q9FKT8_ARATH] | Heme O -> Heme A | c_Day | - | COX15 | -
coproporphyrinogen oxidase - related | Coproporphyrinogen III + 2 S-Adenosyl-L-methionine -> 2 5'-Deoxyadenosine + 2 CO2_c + 2 L-Methionine + Protoporphyrinogen IX | c_Day | - | AT5G63290 | -
porphobilinogen synthase, putative / delta-aminolevulinic acid dehydratase, putative | 2 5-Aminolevulinate -> 2 H2O_c + Porphobilinogen | c_Night | - | hemb2 or HEMB1 | -
hydroxymethylbilane synthase (porphobilinogen deaminase, chloroplast) (pre-uroporphyrinogen synthase) | H2O_c + 4 Porphobilinogen -> Hydroxymethylbilane + 4 NH3_c | c_Night | - | HEMC | -
4.2.1.75 | Hydroxymethylbilane -> H2O_c + Uroporphyrinogen III | c_Night | - | - | -
magnesium-chelatase subunit chlD, chloroplast, putative / Mg-protoporphyrin IX chelatase, putative (CHLD) | ATP_c + H2O_c + Magnesium + Protoporphyrin -> ADP_c + 2 H+_c + Magnesium protoporphyrin + Orthophosphate_c | c_Night | - | ALB1 or CHLI1 or GUN5 | -
protochlorophyllide reductase C, chloroplast / PCR C / NADPH-protochlorophyllide oxidoreductase C (PORC) | H+_c + NADPH + Protochlorophyllide -> Chlorophyllide + NADP+ | c_Night | - | - | -
chlorophyll synthetase, putative | Chlorophyllide + Phytyl diphosphate -> Chlorophyll a_c + Pyrophosphate_c | c_Night | - | G4 | -
coronatine-responsive protein / coronatine-induced protein 1 (CORI1) | Chlorophyll a_c + H2O_c -> Chlorophyllide + Phytol | c_Night | - | CLH1 or CLH2 | -
glutamyl-tRNA reductase 2 / GluTR (HEMA2) | H+_c + L-Glutamyl-tRNA(Glu)_c + NADPH -> NADP+ + (S)-4-Amino-5-oxopentanoate + tRNA(Glu)_c | c_Night | - | HEMA2 or HEMA1 or HEMA3 | -
glutamate-1-semialdehyde 2,1-aminomutase 2 (GSA 2) / glutamate-1-semialdehyde aminotransferase 2 (GSA-AT 2) | (S)-4-Amino-5-oxopentanoate -> 5-Aminolevulinate | c_Night | - | GSA2 or GSA1 | -
glutamate-tRNA ligase (glutamyl-tRNA synthetase) (GluRS), putative | ATP_c + L-Glutamate_c + tRNA(Glu)_c -> AMP_c + L-Glutamyl-tRNA(Glu)_c + Pyrophosphate_c | c_Night | - | - | -
dicarboxylate diiron protein, putative (Crd1) | H+_c + Magnesium protoporphyrin monomethyl ester + NADPH + Oxygen_c <-> 13(1)-Hydroxy-magnesium-protoporphyrin IX 13-monomethyl ester + H2O_c + NADP+ | c_Night | - | CRD1 | -
dicarboxylate diiron protein, putative (Crd1) | 13(1)-Hydroxy-magnesium-protoporphyrin IX 13-monomethyl ester + H+_c + NADPH + Oxygen_c <-> 13(1)-Oxo-magnesium-protoporphyrin IX 13-monomethyl ester + 2 H2O_c + NADP+ | c_Night | - | CRD1 | -
dicarboxylate diiron protein, putative (Crd1) | 13(1)-Oxo-magnesium-protoporphyrin IX 13-monomethyl ester + H+_c + NADPH + Oxygen_c <-> Divinylprotochlorophyllide + 2 H2O_c + NADP+ | c_Night | - | CRD1 | -
protochlorophyllide reductase C, chloroplast / PCR C / NADPH-protochlorophyllide oxidoreductase C (PORC) | Divinylprotochlorophyllide + H+_c + NADPH -> Divinyl chlorophyllide a + NADP+ | c_Night | - | - | -
magnesium-protoporphyrin O-methyltransferase, putative / magnesium-protoporphyrin IX methyltransferase, putative | Magnesium protoporphyrin + S-Adenosyl-L-methionine -> Magnesium protoporphyrin monomethyl ester + S-Adenosyl-L-homocysteine | c_Night | - | - | -
urophorphyrin III methylase (gb|AAB92676.1) | 2 S-Adenosyl-L-methionine + Uroporphyrinogen III -> Precorrin 2 + 2 S-Adenosyl-L-homocysteine | c_Night | - | UPM1 | -
uroporphyrinogen decarboxylase, putative / UPD, putative | Uroporphyrinogen III -> 4 CO2_c + Coproporphyrinogen III | c_Night | - | - | -
coproporphyrinogen III oxidase, putative / coproporphyrinogenase, putative / coprogen oxidase, putative | Coproporphyrinogen III + Oxygen_c -> 2 CO2_c + 2 H2O_c + Protoporphyrinogen IX | c_Night | - | LIN2 | -
protoporphyrinogen oxidase (PPOX) | 3 Oxygen_c + 2 Protoporphyrinogen IX -> 6 H2O_c + 2 Protoporphyrin | c_Night | - | PPOX or HEMG2 | -
ferrochelatase II | Fe2+ + Protoporphyrin -> 2 H+_c + Heme | c_Night | - | FC1 | -
COX10 (CYTOCHROME C OXIDASE 10); prenyltransferase | Heme -> Heme O | c_Night | - | COX10 | -
COX15 (CYTOCHROME C OXIDASE 15)  [SP:Q9FKT8_ARATH] | Heme O -> Heme A | c_Night | - | COX15 | -
coproporphyrinogen oxidase - related | Coproporphyrinogen III + 2 S-Adenosyl-L-methionine -> 2 5'-Deoxyadenosine + 2 CO2_c + 2 L-Methionine + Protoporphyrinogen IX | c_Night | - | AT5G63290 | -

Subsystem: Porphyrin and chlorophyll metabolism